Pathway: Lysine degradation - Erythrobacter sp. JK5
KEGG pathway eryt00310
Organism: Erythrobacter sp. JK5 (Prokaryotes > Bacteria > Alphaproteobacteria > Erythrobacter)
The steps and any description are KEGG's general ones. This genome's genes are matched to them by orthology.
Class: Metabolism > Amino acid metabolism

Reactions:
Glutaryl-CoA => Crotonoyl-CoA. Glutaryl-CoA + Electron-transferring flavoprotein <=> Crotonoyl-CoA + Reduced electron-transferring flavoprotein + CO2 (R02488, EC 1.3.8.6). Catalysed by glutaryl-CoA dehydrogenase: KDC96_01845.
Crotonoyl-CoA => (S)-3-Hydroxybutanoyl-CoA. (S)-3-Hydroxybutanoyl-CoA <=> Crotonoyl-CoA + H2O (R03026, EC 4.2.1.17). Catalysed by enoyl-CoA hydratase: KDC96_16235.
Acetoacetyl-CoA => Acetyl-CoA. 2 Acetyl-CoA <=> CoA + Acetoacetyl-CoA (R00238, EC 2.3.1.9). Catalysed by acetyl-CoA C-acetyltransferase: KDC96_04315, KDC96_10250, KDC96_10255, KDC96_11965.
L-Lysine <=> D-Lysine (R00460, EC 5.1.1.10). Catalysed by amino-acid racemase: KDC96_09465.
[Dihydrolipoyllysine-residue succinyltransferase] S-glutaryldihydrolipoyllysine => Glutaryl-CoA. Glutaryl-CoA + Enzyme N6-(dihydrolipoyl)lysine <=> CoA + [Dihydrolipoyllysine-residue succinyltransferase] S-glutaryldihydrolipoyllysine (R02571, EC 2.3.1.61). Catalysed by 2-oxoglutarate dehydrogenase E2 component (dihydrolipoamide succinyltransferase): odhB (KDC96_03095).
Enzyme N6-(dihydrolipoyl)lysine => Enzyme N6-(lipoyl)lysine. Enzyme N6-(dihydrolipoyl)lysine + NAD+ <=> Enzyme N6-(lipoyl)lysine + NADH + H+ (R07618, EC 1.8.1.4). Catalysed by dihydrolipoyl dehydrogenase: lpdA (KDC96_03090).
